One subsystem of ArabidopsisCoreModel (emilpaulitz/PCM), a genome-scale metabolic model of an organism or community that the file does not name: 5 reactions and 14 genes.

- NAD+ + Isocitrate -> CO2 + NADH + 2-Oxoglutarate in the mitochondrion. iCit dehydrogenase (EC 1.1.1.41), encoded by (IDH1 or IDH2 or IDH3) and (IDH5 or IDH6).
- H+ + Lipoamide + 2-Oxoglutarate -> CO2 + Succinyldihydrolipoamide in the mitochondrion. KG dehydrogenase (EC 1.2.4.2), encoded by MPA24.10 or At3g55410.
- CoA + Succinyldihydrolipoamide -> Dihydrolipoamide + Succinyl-CoA in the mitochondrion. DHL succinyltransferase (EC 2.3.1.61), encoded by At5g55070 or At4g26910.
- Succinyl-CoA + ADP + Orthophosphate -> CoA + Succinate + ATP in the mitochondrion. SCA-CoA ligase (EC 6.2.1.5), encoded by (At5g08300 or At5g23250) and At2g20420.
- H2O + Fumarate <-> Malate in the mitochondrion. Fum hydratase (EC 4.2.1.2), encoded by FUM1 or FUM2.

Subsystem: tricarboxylic acid cycle